One subsystem of Lactobacillus fermentum strain UCO-979C (Tjmoutinho/Lactobacillus), a genome-scale metabolic model of Limosilactobacillus fermentum: 8 reactions and 10 genes.
The model file names no subsystems; reactions are grouped by the subsystem or pathway that their identifiers have in BiGG, VMH, KEGG or MetaCyc, so a group may be only a fragment of its pathway.

- ATP + Thiamin <-> AMP + TPP + H+ in the cytosol. ATP:thiamine diphosphotransferase (EC 2.7.6.2), encoded by 1613__SBML_DOT#SBML_DOT__peg_._149.
- ATP + H+ + Thiamine phosphate <-> ADP + TPP in the cytosol. ATP:thiamin-phosphate phosphotransferase (EC 2.7.4.16), encoded by 1613__SBML_DOT#SBML_DOT__peg_._1686.
- H2O + Thiamin -> H+ + Toxopyrimidine + 4-Methyl-5--2-hydroxyethyl-thiazole in the cytosol. Thiamin hydrolase (EC 3.5.99.2), encoded by 1613__SBML_DOT#SBML_DOT__peg_._1016.
- ATP + Toxopyrimidine <-> ADP + H+ + 4-Amino-5-phosphomethyl-2-methylpyrimidine in the cytosol. ATP:4-amino-5-hydroxymethyl-2-methylpyrimidine 5-phosphotransferase (EC 2.7.1.49), encoded by 1613__SBML_DOT#SBML_DOT__peg_._569 or 1613__SBML_DOT#SBML_DOT__peg_._571.
- ATP + H+ + 4-Amino-5-phosphomethyl-2-methylpyrimidine <-> ADP + 4-Amino-2-methyl-5-diphosphomethylpyrimidine in the cytosol. ATP:4-amino-2-methyl-5-phosphomethylpyrimidine phosphotransferase (EC 2.7.4.7), encoded by 1613__SBML_DOT#SBML_DOT__peg_._569 or 1613__SBML_DOT#SBML_DOT__peg_._571.
- 4-Methyl-5--2-phosphoethyl-thiazole + 4-Amino-2-methyl-5-diphosphomethylpyrimidine <-> PPi + Thiamine phosphate in the cytosol. 2-methyl-4-amino-5-hydroxymethylpyrimidine-diphosphate:4-methyl-5-(2-phosphoethyl)-thiazole 2-methyl-4-aminopyridine-5-methenyltransferase (EC 2.5.1.3), encoded by 1613__SBML_DOT#SBML_DOT__peg_._570.
- ATP + 4-Methyl-5--2-hydroxyethyl-thiazole <-> ADP + H+ + 4-Methyl-5--2-phosphoethyl-thiazole in the cytosol. ATP:4-methyl-5-(2-hydroxyethyl)-thiazole 2-phosphotransferase (EC 2.7.1.50), encoded by 1613__SBML_DOT#SBML_DOT__peg_._568.
- Pyruvate + H+ + Glyceraldehyde3-phosphate -> CO2 + 1-deoxy-D-xylulose5-phosphate in the cytosol. 1-Deoxy-D-xylulose-5-phosphate pyruvate-lyase (carboxylating) (EC 2.2.1.7), encoded by 1613__SBML_DOT#SBML_DOT__peg_._1072 or 1613__SBML_DOT#SBML_DOT__peg_._1666 or 1613__SBML_DOT#SBML_DOT__peg_._1667.

Subsystem: Thiamine metabolism